A KEGG organism pathway
Organism: Acidovorax sp. JMULE5 (Prokaryotes > Bacteria > Betaproteobacteria > Acidovorax)
Derived from the reference map by orthology, which does not show that the pathway is active here.
Only part of this genome's gene assignments is listed here.

## Reactions
  GTP => 2,5-Diamino-6-(5-phospho-D-ribosylamino)pyrimidin-4(3H)-one. GTP + 4 H2O <=> Formate + 2,5-Diamino-6-(5-phospho-D-ribosylamino)pyrimidin-4(3H)-one + 2 Orthophosphate (R00425, EC 3.5.4.25). Catalysed by 3,4-dihydroxy 2-butanone 4-phosphate synthase / GTP cyclohydrolase II: ribB (EXV95_00210).
  2,5-Diamino-6-(5-phospho-D-ribosylamino)pyrimidin-4(3H)-one => 5-Amino-6-(5'-phosphoribosylamino)uracil. 2,5-Diamino-6-(5-phospho-D-ribosylamino)pyrimidin-4(3H)-one + H2O <=> 5-Amino-6-(5'-phosphoribosylamino)uracil + Ammonia (R03459, EC 3.5.4.26). Catalysed by diaminohydroxyphosphoribosylaminopyrimidine deaminase / 5-amino-6-(5-phosphoribosylamino)uracil reductase: ribD (EXV95_09220).
  5-Amino-6-(5'-phosphoribosylamino)uracil => 5-Amino-6-(5'-phospho-D-ribitylamino)uracil. 5-Amino-6-(5'-phospho-D-ribitylamino)uracil + NADP+ <=> 5-Amino-6-(5'-phosphoribosylamino)uracil + NADPH + H+ (R03458, EC 1.1.1.193). Catalysed by diaminohydroxyphosphoribosylaminopyrimidine deaminase / 5-amino-6-(5-phosphoribosylamino)uracil reductase: ribD.
  D-Ribulose 5-phosphate => L-3,4-Dihydroxybutan-2-one 4-phosphate. D-Ribulose 5-phosphate <=> L-3,4-Dihydroxybutan-2-one 4-phosphate + Formate (R07281, EC 4.1.99.12). Catalysed by 3,4-dihydroxy 2-butanone 4-phosphate synthase / GTP cyclohydrolase II: ribB.
  FMN => Reduced FMN. Reduced FMN + NADP+ <=> FMN + NADPH + H+ (R05706, EC 1.5.1.38). Catalysed by FMN reductase: ssuE (EXV95_02675).

This pathway is Riboflavin metabolism - Acidovorax sp. JMULE5.
KEGG pathway aciv00740
Class: Metabolism > Metabolism of cofactors and vitamins

## Modules complete in this genome
  Riboflavin biosynthesis, plants and bacteria, GTP => riboflavin/FMN/FAD (M00125)
